Folate Metabolism in an organism or community that the file does not name
Subsystem of A3R12 (sirno/niche_expansion_data), a genome-scale metabolic model of an organism or community that the file does not name. It holds 13 reactions and 18 genes.
The model file names no subsystems; reactions are grouped by the subsystem or pathway that their identifiers have in BiGG, VMH, KEGG or MetaCyc, so a group may be only a fragment of its pathway.

1. Alkaline phosphatase  Dihydroneopterin (AKP1), EC 3.1.3.1
   2-Amino-4-hydroxy-6-(erythro-1,2,3-trihydroxypropyl)dihydropteridine triphosphate + 3 H2O => Dihydroneopterin + 2 H+ + 3 Phosphate  (cytosol)
   Genes: SEED_fig_6666666_304701_peg_1683 or SEED_fig_6666666_304701_peg_2885

2. Glycolaldehyde dehydrogenase (GCALDD), EC 1.2.1.21
   Glycolaldehyde + H2O + NAD+ => Glycolate + 2 H+ + NADH  (cytosol)
   Genes: SEED_fig_6666666_304701_peg_1318 or SEED_fig_6666666_304701_peg_1443 or SEED_fig_6666666_304701_peg_3887

3. 2-amino-4-hydroxy-6-hydroxymethyldihydropteridine diphosphokinase (HPPK)
   ATP + 2 Amino 4 hydroxy 6 hydroxymethyl 7 8 dihydropteridine => AMP + H+ + 2 Amino 4 hydroxy 6 hydroxymethyl 7 8 dihydropteridine diphosphate C7H8N5O8P2  (cytosol)
   Genes: SEED_fig_6666666_304701_peg_4341

4. Dihydropteroate synthase (FOLD3), EC 2.5.1.15
   4-Aminobenzoate + 2 Amino 4 hydroxy 6 hydroxymethyl 7 8 dihydropteridine diphosphate C7H8N5O8P2 => Dihydropteroate + Diphosphate  (cytosol)
   Genes: SEED_fig_6666666_304701_peg_1977 or SEED_fig_6666666_304701_peg_4341

5. Aminomethyltransferase (FOMETRi), EC 2.1.2.10
   5-Formyltetrahydrofolate + H+ => H2O + 5,10-Methenyltetrahydrofolate  (cytosol)
   Genes: SEED_fig_6666666_304701_peg_3935

6. Methenyltetrahydrofolate cyclohydrolase (MTHFC), EC 3.5.4.9
   H2O + 5,10-Methenyltetrahydrofolate <=> 10-Formyltetrahydrofolate + H+  (cytosol)
   Genes: SEED_fig_6666666_304701_peg_4308

7. Formyltetrahydrofolate deformylase (FTHFD), EC 3.5.1.10
   10-Formyltetrahydrofolate + H2O => Formate + H+ + 5,6,7,8-Tetrahydrofolate  (cytosol)
   Genes: SEED_fig_6666666_304701_peg_758

8. Glycine Cleavage System (GLYCL), EC 2.1.2.10
   Glycine + NAD+ + 5,6,7,8-Tetrahydrofolate => CO2 + 5,10-Methylenetetrahydrofolate + NADH + Ammonium  (cytosol)
   Genes: SEED_fig_6666666_304701_peg_1147 or SEED_fig_6666666_304701_peg_453 or (SEED_fig_6666666_304701_peg_104 and SEED_fig_6666666_304701_peg_452 and SEED_fig_6666666_304701_peg_453) or (SEED_fig_6666666_304701_peg_104 and SEED_fig_6666666_304701_peg_451 and SEED_fig_6666666_304701_peg_452 and SEED_fig_6666666_304701_peg_453)

9. Methylenetetrahydrofolate dehydrogenase (NADP) (MTHFD), EC 1.5.1.5
   5,10-Methylenetetrahydrofolate + NADP+ <=> 5,10-Methenyltetrahydrofolate + NADPH  (cytosol)
   Genes: SEED_fig_6666666_304701_peg_4308

10. Tetrahydrofolate aminomethyltransferase (THFAT), EC 2.1.2.10
   H2O + 5,10-Methenyltetrahydrofolate => 5-Formyltetrahydrofolate + H+  (cytosol)
   Genes: SEED_fig_6666666_304701_peg_1044

11. 5,10-methylenetetrahydrofolate reductase (NADH) (MTHFR2), EC 1.5.1.20
   2 H+ + 5,10-Methylenetetrahydrofolate + NADH => 5-Methyltetrahydrofolate + NAD+  (cytosol)
   Genes: SEED_fig_6666666_304701_peg_2591

12. 5,10-methylenetetrahydrofolate reductase (NADH) (MTHFR2_1), EC 1.5.1.20
   H+ + 5,10-Methylenetetrahydrofolate + NADH => 5-Methyltetrahydrofolate + NAD+  (cytosol)
   Genes: SEED_fig_6666666_304701_peg_2591

13. 5 10 methylenetetrahydrofolatereductase  NADPH (MTHFR3), EC 1.5.1.20
   2 H+ + 5,10-Methylenetetrahydrofolate + NADPH => 5-Methyltetrahydrofolate + NADP+  (cytosol)
   Genes: SEED_fig_6666666_304701_peg_252